Reactions with no subsystem in Escherichia coli O104 H4 str C236 11
Subsystem of AGORA2 Escherichia coli O104 H4 str C236 11, a genome-scale metabolic model of Escherichia coli O104 H4 str C236 11, version 2.01. It holds 41 reactions and 20 genes.

reaction | equation | compartment | EC | gene rule | PMID
ATP synthase (four protons for one ATP), periplasmatic | ADP [cytosol] + 4 H+ [periplasm] + phosphate [cytosol] => ATP [cytosol] + H2O [cytosol] + 3 H+ [cytosol] | several | - | - | -
cytochrome oxidase bd (ubiquinol-8: 2 protons), periplasmatic | 2 H+ [cytosol] + 0.5 O2 [cytosol] + Ubiquinol-8 [cytosol] => H2O [cytosol] + 2 H+ [periplasm] + Ubiquinone-8 [cytosol] | several | - | - | -
formate dehydrogenase (quinone-8: 2 protons), periplasmatic | Formate [cytosol] + 3 H+ [cytosol] + Ubiquinone-8 [cytosol] => CO2 [cytosol] + 2 H+ [periplasm] + Ubiquinol-8 [cytosol] | several | - | - | -
FMNH2-dependent monooxygenase | Reduced FMN + Isethionic acid + O2 => FMN + glycolaldehyde + H2O + H+ + Sulfite | cytosol | 1.14.14.5 | WP_000055996.1 or EUBG_RS18920 | -
FMNH2-dependent monooxygenase (methanesulfonate) | Reduced FMN + methanesulfonate + O2 => formaldehyde + FMN + H2O + H+ + Sulfite | cytosol | 1.14.14.34, 1.14.14.5, 1.14.14. | WP_000055996.1 or EUBG_RS18920 | -
FMNH2-dependent monooxygenase (ethanesulfonate) | ethanesulfonate + Reduced FMN + O2 => Acetaldehyde + FMN + H2O + H+ + Sulfite | cytosol | - | WP_000055996.1 or EUBG_RS18920 | -
FMNH2-dependent monooxygenase (butanesulfonate) | butanesulfonate + Reduced FMN + O2 => Butanal + FMN + H2O + H+ + Sulfite | cytosol | 1.14.14.5 | WP_000055996.1 or EUBG_RS18920 | -
FMN-dependent monooxygenase (hexanesulfonate) | Reduced FMN + hexanesulfonate + O2 => FMN + H2O + H+ + hexanal + Sulfite | cytosol | - | EUBG_RS18920 or WP_000055996.1 | -
FMNH2-dependent monooxygenase (sulfoacetate) | Reduced FMN + O2 + sulfoacetate => FMN + glyoxylate + H2O + H+ + Sulfite | cytosol | - | WP_000055996.1 or EUBG_RS18920 | -
Fe2 NAD oxidoreductase | 2 Fe2+ + H+ + NAD+ <=> 2 Fe3+ + NADH | cytosol | - | EUBG_RS19545 | -
bio1 | 0.0030965 10-Formyltetrahydrofolate + 0.0030965 2-Demethylmenaquinone 8 + 0.0030965 5-Methyltetrahydrofolate + 0.0030965 acyl carrier protein + 0.025011 Peptidoglycan polymer (n subunits) + 0.0030965 Adenosylcobalamin + 0.42793 L-alanine + 0.0030965 S-Adenosyl-L-methionine + 0.2467 L-arginine + 0.20083 L-asparagine + 0.20083 L-aspartate + 40.1102 ATP + 0.0030965 calcium(2+) + 0.0030965 Chloride + 0.010648 cardiolipin (tetraoctadecanoyl, n-C18:0) + 0.010648 cardiolipin (14-methyl-hexadecanoyl, anteiso-C17) + 0.010648 cardiolipin (15-methyl-hexadecanoyl, iso-C17) + 0.0030965 CoA + 0.0030965 Co2+ + 0.025011 core oligosaccharide lipid A + 0.084104 CTP + 0.0030965 Cu2+ + 0.076147 L-cysteine + 0.015796 dATP + 0.016245 dCTP + 0.016245 dGTP + DNA replication + 0.02504 dTDP-L-rhamnose + 0.015796 dTTP + 0.0030965 FAD + 0.0030965 Fe2+ + 0.0030965 Fe3+ + 0.21909 L-glutamine + 0.21909 L-glutamate + 0.50987 Glycine + 0.0030965 Reduced glutathione + 0.13541 GTP + 35.5403 H2O + 0.079264 L-histidine + 0.2418 L-isoleucine + 0.0030965 potassium + 0.02504 KDO(2)-lipid IV(A) with laurate + 0.37539 L-leucine + 0.28544 L-lysine + 0.1278 L-methionine + 0.0030965 magnesium + 0.0030965 Mn2+ + 0.0030965 Menaquinone 8 + 0.0030965 NAD+ + 0.0030965 NADP+ + 0.010648 phosphatidylethanolamine (dioctadecanoyl, n-C18:0) + 0.010648 Phosphatidylethanolamine (14-methyl-hexadecanoyl, anteiso-C17) + 0.010648 Phosphatidylethanolamine (15-methyl-hexadecanoyl, iso-C17) + 0.010648 Phosphatidylglycerol (dioctadecanoyl, n-C18:0) + 0.010648 Phosphatidylglycerol (14-methyl-hexadecanoyl, anteiso-C17) + 0.010648 Phosphatidylglycerol (15-methyl-hexadecanoyl, iso-C17) + 0.15452 L-phenylalanine + 0.0030965 Protoheme + 0.18435 L-proline + Protein biosynthesis + 0.0030965 Putrescine + 0.0030965 Pyridoxal 5-phosphate + 0.0030965 Ubiquinone-8 + 0.0030965 Riboflavin + RNA transcription + 0.17946 L-serine + 0.0030965 Siroheme + 0.0030965 sulfate + 0.0030965 Spermidine + 0.0030965 5,6,7,8-Tetrahydrofolate + 0.0030965 Thiamine diphosphate + 0.21107 L-threonine + 0.047202 L-tryptophan + 0.12068 L-tyrosine + 0.025011 Undecaprenyl diphosphate + 0.090832 UTP + 0.35223 L-valine + 0.0030965 Zinc => 0.025011 Peptidoglycan polymer (n-1 subunits) + 40 ADP + 0.0030965 apoprotein + Produced biomass + 0.0030965 Cobinamide + 0.0030965 5,6-Dimethylbenzimidazole + 40 H+ + 39.9969 phosphate + 0.4846 Diphosphate | cytosol | - | - | -
flavin reductase (NAD) | H+ + NADH + Riboflavin => NAD+ + Reduced riboflavin | cytosol | 1.5.1.36, 1.5.1.41 | EUBG_RS21060 | -
frdo | Reduced ferredoxin + NADP+ => Oxidized ferredoxin + H+ + NADPH | cytosol | 1.18.1.2 | WP_001287005.1 or EUBG_RS01845 or WP_000796320.1 | -
hydrogen:ferredoxin oxidoreductase | Reduced ferredoxin => Oxidized ferredoxin + Hydrogen | cytosol | 1.12.7.2 | - | -
hydrogenase (ubiquinone-8: 2 protons), periplasmatic | Hydrogen [cytosol] + 2 H+ [cytosol] + Ubiquinone-8 [cytosol] => 2 H+ [periplasm] + Ubiquinol-8 [cytosol] | several | - | - | -
Hydrogenase (menaquinone8: 2 protons), periplasmatic | Hydrogen [cytosol] + 2 H+ [cytosol] + Menaquinone 8 [cytosol] => 2 H+ [periplasm] + Menaquinol 8 [cytosol] | several | - | - | -
Cytochrome oxidase, proton pump (Menaquinol), periplasmatic | 4 H+ [cytosol] + Menaquinol 8 [cytosol] + 0.5 O2 [cytosol] => H2O [cytosol] + 4 H+ [periplasm] + Menaquinone 8 [cytosol] | several | - | - | -
NADH dehydrogenase (menaquinone-8 & 0 protons) | H+ + Menaquinone 8 + NADH => Menaquinol 8 + NAD+ | cytosol | 1.6.5.3 | EUBG_RS17370 or WP_000211045.1 | -
cytochrome oxidase bd (menaquinol-8: 2 protons), periplasmatic | 2 H+ [cytosol] + Menaquinol 8 [cytosol] + 0.5 O2 [cytosol] => H2O [cytosol] + 2 H+ [periplasm] + Menaquinone 8 [cytosol] | several | - | - | -
Dimethyl sulfoxide reductase (Menaquinol 8) | Dimethyl sulfoxide + Menaquinol 8 => Dimethyl sulfide + H2O + Menaquinone 8 | cytosol | 1.8.5.3 | EUBG_RS19130 and (EUBG_RS15140 or EUBG_RS19125) and EUBG_RS19120 | -
Dimethyl sulfoxide reductase (Menaquinol), periplasmatic | Dimethyl sulfoxide [periplasm] + Menaquinol 8 [cytosol] => Dimethyl sulfide [periplasm] + H2O [periplasm] + Menaquinone 8 [cytosol] | several | - | - | -
Ammonia-forming cytochrome c nitrite reductase, periplasmic (Menaquinol), periplasmatic | 2 H+ [periplasm] + 3 Menaquinol 8 [cytosol] + Nitrite [periplasm] => 2 H2O [periplasm] + 3 Menaquinone 8 [cytosol] + Ammonium [periplasm] | several | - | - | -
Nitrate reductase (Menaquinol-8), periplasmatic | 2 H+ [cytosol] + Menaquinol 8 [cytosol] + Nitrate [cytosol] => H2O [cytosol] + 2 H+ [periplasm] + Menaquinone 8 [cytosol] + Nitrite [cytosol] | several | - | - | -
nitrite Reductase (NADH) | 5 H+ + 3 NADH + Nitrite => 2 H2O + 3 NAD+ + Ammonium | cytosol | 1.7.1.15 | 1048256.3.4279_51.peg | -
Nitrite reductase (NADP) | 5 H+ + 3 NADPH + Nitrite => 2 H2O + 3 NADP+ + Ammonium | cytosol | 1.7.1.4 | 1048256.3.4279_51.peg | -
Cytochrome c nitrite reductase | 6 Ferricytochrome c + 2 H2O + Ammonium <=> 6 Ferrocytochrome C + 8 H+ + Nitrite | cytosol | 1.7.2.2 | EUBG_RS01105 | -
Respiratory nitrate reductase, periplasmic (Menaquinol), periplasmatic | Menaquinol 8 [cytosol] + Nitrate [periplasm] => H2O [periplasm] + Menaquinone 8 [cytosol] + Nitrite [periplasm] | several | - | - | -
Ammonia-forming cytochrome c nitrite reductase, periplasmic (Ubiquinol), periplasmatic | 2 H+ [periplasm] + Nitrite [periplasm] + 3 Ubiquinol-8 [cytosol] => 2 H2O [periplasm] + Ammonium [periplasm] + 3 Ubiquinone-8 [cytosol] | several | - | - | -
Trimethylamine N-oxide reductase (menaquinol 8) | H+ + Menaquinol 8 + Trimethylamine N-oxide => H2O + Menaquinone 8 + trimethylamine | cytosol | 1.6.6.9 | EUBG_RS19120 and (EUBG_RS19125 or EUBG_RS15140) and EUBG_RS19130 | -
Trimethylamine N-oxide reductase menaquinol 8 (extracellular) irreversible, periplasmatic | H+ [periplasm] + Menaquinol 8 [cytosol] + Trimethylamine N-oxide [periplasm] => H2O [periplasm] + Menaquinone 8 [cytosol] + trimethylamine [periplasm] | several | - | - | -
Trimethylamine N-oxide reductase demethylmenaquinol 8 (extracellular), periplasmatic | 2-Demethylmenaquinol 8 [cytosol] + H+ [periplasm] + Trimethylamine N-oxide [periplasm] <=> 2-Demethylmenaquinone 8 [cytosol] + H2O [periplasm] + trimethylamine [periplasm] | several | - | - | -
Hydrogenase (Demethylmenaquinone-8: 2 protons) | 2-Demethylmenaquinone 8 + Hydrogen => 2-Demethylmenaquinol 8 | cytosol | 1.12.99.6 | (EUBG_RS06740 or EUBG_RS18735) and (EUBG_RS06755 or EUBG_RS18730) | -
Dimethyl sulfoxide reductase (Demethylmenaquinol 8) | 2-Demethylmenaquinol 8 + Dimethyl sulfoxide => 2-Demethylmenaquinone 8 + Dimethyl sulfide + H2O | cytosol | 1.8.5.3 | EUBG_RS19130 and (EUBG_RS15140 or EUBG_RS19125) and EUBG_RS19120 | -
NADH dehydrogenase (demethylmenaquinone-8 & 0 protons) | 2-Demethylmenaquinone 8 + H+ + NADH => 2-Demethylmenaquinol 8 + NAD+ | cytosol | 1.6.5.3 | WP_000211045.1 or EUBG_RS17370 | -
Dimethyl sulfoxide reductase (2-demethylmenaquinone), periplasmatic | 2-Demethylmenaquinol 8 [cytosol] + Dimethyl sulfoxide [periplasm] => 2-Demethylmenaquinone 8 [cytosol] + Dimethyl sulfide [periplasm] + H2O [periplasm] | several | - | - | -
Trimethylamine N-oxide reductase (demethylmenaquinol 8) | 2-Demethylmenaquinol 8 + H+ + Trimethylamine N-oxide => 2-Demethylmenaquinone 8 + H2O + trimethylamine | cytosol | 1.6.6.9 | (EUBG_RS15140 or EUBG_RS19125) and EUBG_RS19120 and EUBG_RS19130 | -
NADH dehydrogenase (ubiquinone-8 ) | H+ + NADH + Ubiquinone-8 => NAD+ + Ubiquinol-8 | cytosol | 1.6.5.3 | WP_000211045.1 or EUBG_RS17370 | -
NADH dehydrogenase (ubiquinone-8 & 3.5 protons), periplasmatic | 4.5 H+ [cytosol] + NADH [cytosol] + Ubiquinone-8 [cytosol] => 3.5 H+ [periplasm] + NAD+ [cytosol] + Ubiquinol-8 [cytosol] | several | - | - | -
Nitrate reductase (Ubiquinol-8), periplasmatic | 2 H+ [cytosol] + Nitrate [cytosol] + Ubiquinol-8 [cytosol] => H2O [cytosol] + 2 H+ [periplasm] + Nitrite [cytosol] + Ubiquinone-8 [cytosol] | several | - | - | -
Respiratory nitrate reductase, periplasmic (Ubiquinol), periplasmatic | Nitrate [periplasm] + Ubiquinol-8 [cytosol] => H2O [periplasm] + Nitrite [periplasm] + Ubiquinone-8 [cytosol] | several | - | - | -
sn-glycerol 3-phosphate:quinone oxidoreductase | Glycerol 3-phosphate + Chinone <=> Dihydroxyacetone phosphate + Hydroquinone | cytosol | - | WP_000448139.1 | -

Genes: EUBG_RS19130, EUBG_RS15140, EUBG_RS19125, EUBG_RS19120, WP_000055996.1, EUBG_RS18920, EUBG_RS19545, EUBG_RS21060, WP_001287005.1, EUBG_RS01845, WP_000796320.1, EUBG_RS06740, EUBG_RS18735, EUBG_RS06755, EUBG_RS18730, EUBG_RS17370, WP_000211045.1, 1048256.3.4279_51.peg, EUBG_RS01105, WP_000448139.1